Cardiolipin Biosynthesis CL(10:0/10:0/i-19:0/22:0) (SMP0597664)

Organism: Rattus norvegicus
Category: Metabolite Pathway / Metabolic
Propagated by homology from SMP0175831

Description
Cardiolipin (CL) is an important component of the inner mitochondrial membrane where it constitutes about 20% of the total lipid composition. It is essential for the optimal function of numerous enzymes that are involved in mitochondrial energy metabolism (Wikipedia). Cardiolipin biosynthesis occurs mainly in the mitochondria, but there also exists an alternative synthesis route for CDP-diacylglycerol that takes place in the endoplasmic reticulum. This second route may supplement this pathway. All membrane-localized enzymes are coloured dark green in the image. First, dihydroxyacetone phosphate (or glycerone phosphate) from glycolysis is used by the cytosolic enzyme glycerol-3-phosphate dehydrogenase [NAD(+)] to synthesize sn-glycerol 3-phosphate. Second, the mitochondrial outer membrane enzyme glycerol-3-phosphate acyltransferase esterifies an acyl-group to the sn-1 position of sn-glycerol 3-phosphate to form 1-acyl-sn-glycerol 3-phosphate (lysophosphatidic acid or LPA). Third, the enzyme 1-acyl-sn-glycerol-3-phosphate acyltransferase converts LPA into phosphatidic acid (PA or 1,2-diacyl-sn-glycerol 3-phosphate) by esterifying an acyl-group to the sn-2 position of the glycerol backbone. PA is then transferred to the inner mitochondrial membrane to continue cardiolipin synthesis. Fourth, magnesium-dependent phosphatidate cytidylyltransferase catalyzes the conversion of PA into CDP-diacylglycerol. Fifth, CDP-diacylglycerol--glycerol-3-phosphate 3-phosphatidyltransferase synthesizes phosphatidylglycerophosphate (PGP). Sixth, phosphatidylglycerophosphatase and protein-tyrosine phosphatase dephosphorylates PGP to form phosphatidylglycerol (PG). Last, cardiolipin synthase catalyzes the synthesis of cardiolipin by transferring a phosphatidyl group from a second CDP-diacylglycerol to PG. It requires a divalent metal cation cofactor.

References
PMID 15057822, PMID 22673903, PMID 15489334, PMID 15632090